Tryptophan metabolism in Saccharomyces cerevisiae (strain ATCC 204508 / S288c)
Subsystem of Path2Models BMID000000141353, a genome-scale metabolic model of Saccharomyces cerevisiae (strain ATCC 204508 / S288c). It holds 32 reactions and 33 genes.
The model assigns no subsystems; reactions are grouped by the KEGG pathway of their KEGG reaction, so a group may be only a fragment of its pathway. Arrows are two-way because the pipeline did not curate directions.

- CoA + acetoacetyl-CoA(4-) ⇌ 2 acetyl-CoA(4-) in the intracellular. Acetyl-CoA:acetyl-CoA C-acetyltransferase (EC 2.3.1.16, 2.3.1.9), encoded by ERG10 [YPL028W].
- 2 H(+) + 2 hydrogen peroxide + 2 superoxide + Cinnavalininate ⇌ 2 3-hydroxyanthranilate + 4 dioxygen in the intracellular. R02670 (EC 1.11.1.21, 1.11.1.6), encoded by CTA1 [YDR256C] or CTT1 [YGR088W].
- H(+) + cis,cis-2-amino-3-(3-oxoprop-1-enyl)but-2-enedioate ⇌ 3-hydroxyanthranilate + dioxygen in the intracellular. 3-Hydroxyanthranilate:oxygen 3,4-oxidoreductase (decyclizing) (EC 1.13.11.6), encoded by BNA1 [YJR025C] or MetaCyc_YJR025C_MONOMER.
- H2O + 3-hydroxy-L-kynurenine zwitterion ⇌ H(+) + L-alanine zwitterion + 3-hydroxyanthranilate in the intracellular. 3-Hydroxy-L-kynurenine hydrolase (EC 3.7.1.3), encoded by BNA5 [YLR231C] or MetaCyc_YLR231C_MONOMER.
- H(+) + N-formylanthranilate + L-alanine zwitterion ⇌ N-formyl-L-kynurenine zwitterion + H2O in the intracellular. Formylkynurenine hydrolase (EC 3.7.1.3), encoded by BNA5 [YLR231C].
- dioxygen + L-tryptophan zwitterion ⇌ N-formyl-L-kynurenine zwitterion in the intracellular. L-tryptophan:oxygen 2,3-oxidoreductase (decyclizing) (EC 1.13.11.11, 1.13.11.52), encoded by BNA2 [YJR078W].
- H(+) + L-kynurenine zwitterion + formate ⇌ N-formyl-L-kynurenine zwitterion + H2O in the intracellular. N-Formyl-L-kynurenine amidohydrolase (EC 3.5.1.9), encoded by BNA7 [YDR428C].
- H2O + L-kynurenine zwitterion ⇌ H(+) + anthranilate + L-alanine zwitterion in the intracellular. L-Kynurenine hydrolase (EC 3.7.1.3), encoded by BNA5 [YLR231C] or MetaCyc_YLR231C_MONOMER.
- pyruvate + L-tryptophan zwitterion ⇌ 3-(indol-3-yl)pyruvate + L-alanine zwitterion in the intracellular. RXN-10139.c (EC 2.6.1.-, 2.6.1.99), encoded by ARO8 [YGL202W].
- 2-oxoglutarate + L-tryptophan zwitterion ⇌ 3-(indol-3-yl)pyruvate + L-glutamate in the intracellular. L-Tryptophan:2-oxoglutarate aminotransferase (EC 2.6.1.27), encoded by ARO8 [YGL202W].
- 2-oxoglutarate + 5-hydroxy-L-tryptophan zwitterion ⇌ L-glutamate + 5-Hydroxyindolepyruvate in the intracellular. 5-Hydroxy-L-tryptophan:2-oxoglutarate aminotransferase (EC 2.6.1.27), encoded by ARO8 [YGL202W].
- 2-oxoglutarate + 3-hydroxy-L-kynurenine zwitterion ⇌ 4-(2-amino-3-hydroxyphenyl)-2,4-dioxobutanoate + L-glutamate in the intracellular. 3-Hydroxy-L-kynurenine:2-oxoglutarate aminotransferase (EC 2.6.1.7), encoded by BNA3 [YJL060W] or MetaCyc_YJL060W_MONOMER.
- 2-oxoglutarate + L-kynurenine zwitterion ⇌ 4-(2-aminophenyl)-2,4-dioxobutanoate + L-glutamate in the intracellular. L-Kynurenine:2-oxoglutarate aminotransferase (EC 2.6.1.7), encoded by BNA3 [YJL060W] or MetaCyc_YJL060W_MONOMER.
- H2O + dioxygen + L-tryptophan zwitterion ⇌ NH4(+) + hydrogen peroxide + 3-(indol-3-yl)pyruvate in the intracellular. L-Tryptophan:oxygen oxidoreductase (deaminating) (EC 1.4.3.2), encoded by ARO8 [YGL202W].
- H(+) + 3-(indol-3-yl)pyruvate ⇌ CO(2) + indole-3-acetaldehyde in the intracellular. 3-(indol-3-yl)pyruvate carboxy-lyase [(2-indol-3-yl)acetaldehyde-forming] (EC 4.1.1.43, 4.1.1.74), encoded by MetaCyc_MONOMER3O_398 or MetaCyc_YGR087C_MONOMER or MetaCyc_YLR134W_MONOMER or MetaCyc_MONOMER3O_117.
- CoA + 2-oxoadipate(2-) + NAD(+) ⇌ NADH(2-) + CO(2) + glutaryl-CoA(5-) in the intracellular. 2-oxoadipate dehydrogenase complex (EC 1.2.1.52, 1.2.4.2, 1.8.1.4, 2.3.1.61), encoded by KGD1 [YIL125W].
- H2O + indole-3-acetaldehyde + NAD(+) ⇌ 2 H(+) + NADH(2-) + indole-3-acetate in the intracellular. Indole-3-acetaldehyde:NAD+ oxidoreductase (EC 1.2.1.3), encoded by ALD5 [YER073W] or ALD4 [YOR374W] or ALD6 [YPL061W].
- H2O + indole-3-acetamide ⇌ NH4(+) + indole-3-acetate in the intracellular. Indole-3-acetamide amidohydrolase (EC 3.5.1.4), encoded by AMD2 [YDR242W] or MetaCyc_YDR242W_MONOMER.
- H(+) + indole-3-acetonitrile + 2 H2O ⇌ H(+) + NH4(+) + indole-3-acetate in the intracellular. 3-Indoleacetonitrile aminohydrolase (EC 3.5.5.1), encoded by MetaCyc_YJL126W_MONOMER or MetaCyc_YIL164C_MONOMER or MetaCyc_YLR351C_MONOMER.
- 2 H(+) + NADH(2-) + (5-hydroxyindol-3-yl)acetate ⇌ (5-hydroxyindol-3-yl)acetaldehyde + H2O + NAD(+) in the intracellular. 5-Hydroxyindoleacetaldehyde:NAD+ oxidoreductase (EC 1.2.1.3), encoded by ALD5 [YER073W] or ALD4 [YOR374W] or ALD6 [YPL061W].
- H(+) + (5-hydroxyindol-3-yl)acetate + hydrogen peroxide ⇌ (5-hydroxyindol-3-yl)acetaldehyde + H2O + dioxygen in the intracellular. 5-hydroxyindoleacetaldehyde:oxygen oxidoreductase (EC 1.2.3.1), encoded by ALD5 [YER073W] or ALD4 [YOR374W] or ALD6 [YPL061W].
- melatonin + dioxygen ⇌ N1-acetyl-N2-formyl-5-methoxykynuramine in the intracellular. melatonin:oxygen 2,3-dioxygenase (indole-decyclizing) (EC 1.13.11.42, 1.13.11.52), encoded by BNA2 [YJR078W].
- H2O + an oxidized flavoprotein + 6-hydroxymelatonin ⇌ melatonin + a reduced flavoprotein + dioxygen in the intracellular. substrate,reduced-flaboprotein:oxygen oxidoreductase (RH-hydroxylating or -epoxidizing) (EC 1.14.14.1), encoded by DIT2 [YDR402C].
- Formyl-5-hydroxykynurenamine ⇌ serotonin + dioxygen in the intracellular. 5-hydroxytryptamine:oxygen 2,3-dioxygenase (indole-decyclizing) (EC 1.13.11.42, 1.13.11.52), encoded by BNA2 [YJR078W].
- dioxygen + 5-hydroxy-L-tryptophan zwitterion ⇌ 5-hydroxy-N-formylkynurenine in the intracellular. 5-hydroxy-L-tryptophan:oxygen 2,3-dioxygenase (indole-decyclizing) (EC 1.13.11.42, 1.13.11.52), encoded by BNA2 [YJR078W].
- H2O + 5-hydroxy-N-formylkynurenine ⇌ H(+) + 5-hydroxy-L-kynurenine + formate in the intracellular. Aryl-formylamine amidohydrolase (EC 3.5.1.9), encoded by BNA7 [YDR428C].
- H2O + N-formylanthranilate ⇌ H(+) + anthranilate + formate in the intracellular. N-Formylanthranilate amidohydrolase (EC 3.5.1.9), encoded by BNA7 [YDR428C].
- H2O + NADP(+) + 3-hydroxy-L-kynurenine zwitterion ⇌ H(+) + L-kynurenine zwitterion + dioxygen + NADPH in the intracellular. L-Kynurenine,NADPH:oxygen oxidoreductase (3-hydroxylating) (EC 1.14.13.9), encoded by BNA4 [YBL098W] or MetaCyc_YBL098W_MONOMER.
- H(+) + NADH(2-) + indole-3-acetaldehyde ⇌ tryptophol + NAD(+) in the intracellular. indole-3-ethanol:NAD+ oxidoreductase (EC 1.1.1.190), encoded by MetaCyc_YOL086C_MONOMER or MetaCyc_YMR303C_MONOMER or MetaCyc_YMR083W_MONOMER or MetaCyc_YGL256W_MONOMER or MetaCyc_YBR145W_MONOMER.
- H(+) + indole-3-acetaldehyde + NADPH ⇌ tryptophol + NADP(+) in the intracellular. indole-3-ethanol:NADP+ oxidoreductase (EC 1.1.1.-, 1.1.1.191, 1.1.1.2), no gene assigned.
- H2O + crotonoyl-CoA(4-) ⇌ (S)-3-hydroxybutanoyl-CoA(4-) in the intracellular. (S)-3-Hydroxybutanoyl-CoA hydro-lyase (EC 4.2.1.-, 4.2.1.116, 4.2.1.17, 4.2.1.55), no gene assigned.
- H2O + quinolinate(2-) ⇌ cis,cis-2-amino-3-(3-oxoprop-1-enyl)but-2-enedioate in the intracellular. R04293, no gene assigned.